panGardnerella_vaginalis (korem-lab/pymgpipe): Alanine and aspartate metabolism
Organism: Gardnerella vaginalis
5 reactions.

1. Alanine Racemase, EC 5.1.1.1
   L-alanine <-> D-alanine  (cytosol)

2. D-alanine--D-alanine ligase (EC 6.3.2.4)
   2 D-alanine + ATP -> ADP + D-Alanyl-D-alanine + H+ + phosphate  (cytosol)

3. Argininosuccinate Synthase, EC 6.3.4.5
   L-aspartate + ATP + L-citrulline -> AMP + N(omega)-(L-Arginino)succinate + H+ + Diphosphate  (cytosol)

4. Argininosuccinate Lyase, EC 4.3.2.1
   N(omega)-(L-Arginino)succinate <-> L-arginine + Fumarate  (cytosol)

5. Aspartate Transaminase, EC 2.6.1.1
   2-Oxoglutarate + L-aspartate <-> L-glutamate + Oxaloacetate  (cytosol)